I49 (AGStecher/OMM12-Resource): sucrose degradation VII (sucrose 3-dehydrogenase)
Organism: Limosilactobacillus reuteri
3 reactions and 1 gene.

1. ATP:D-fructose 6-phosphotransferase (rxn00547_c0), EC 2.7.1.4
   ATP + D-Fructose => H+ + ADP + D-fructose-6-phosphate  (cytosol)
   Genes: QQR14784_1

2. ATP:D-fructose 6-phosphotransferase (rxn15081_c0), EC 2.7.1.4
   ATP + D-Fructose => H+ + ADP + 6-O-phosphonato-beta-D-fructofuranose  (cytosol)
   Genes: QQR14784_1

3. ATP:D-fructose 6-phosphotransferase (rxn15435_c0), EC 2.7.1.4
   ATP + FRUCTOSE => H+ + ADP + 6-O-phosphonato-beta-D-fructofuranose  (cytosol)
   Genes: QQR14784_1